output_orthofinder_from_HS (PaulineGHG/aucomana): adenosylcobinamide-GDP salvage from cobinamide I
Organism: an organism or community that the file does not name
4 reactions and 4 genes.

reaction | equation | compartment | EC | gene rule | PMID
RXN-19343: ethanolamine utilization cobalamin adenosyltransferase | 2 ATP + 2 [corrinoid adenosyltranferase]-cob(I)inamide -> 2 adenosylcobinamide + 2 triphosphate + 2 a | cytosol | - | (EC042_0748 and EC042_1395) or (EC042_2658) | -
COBINAMIDEKIN-RXN: cobinamide kinase/cobinamide phosphate guanyltransferase | adenosylcobinamide + ATP -> H+ + adenosyl-cobinamide phosphate + ADP | cytosol | - | EC042_2231 | -
COBINPGUANYLYLTRANS-RXN: cobinamide kinase/cobinamide phosphate guanyltransferase | H+ + adenosyl-cobinamide phosphate + GTP -> adenosylcobinamide-GDP + diphosphate | cytosol | - | EC042_2231 | -
RXN-19342: ethanolamine utilization cobalamin adenosyltransferase | cob(II)inamide + a -> [corrinoid adenosyltranferase]-cob(II)inamide | cytosol | - | (EC042_0748 and EC042_1395) or (EC042_2658) | -